One subsystem of BPE_RA9 (Devlin-Moyer/macaw), a genome-scale metabolic model of an organism or community that the file does not name: 3 reactions and 3 genes.

reaction | equation | compartment | EC | gene rule | PMID
phosphoribosylaminoimidazole-succinocarboxamide synthase;phosphoribosylamidoimidazole-succinocarboxamide synthetase | ATP + L-aspartate + 5-amino-1-(5-phospho-D-ribosyl)imidazole-4-carboxylate => ADP + 5'-phosphoribosyl-4-(N-succinocarboxamide)-5-aminoimidazole + H+ + phosphate | system | 6.3.2.6 | BP1521 | -
5'-phosphoribosyl-4-(N-succinocarboxamide)-5-aminoimidazole lyase;adenylosuccinate lyase;SAICAR lyase | 5'-phosphoribosyl-4-(N-succinocarboxamide)-5-aminoimidazole <=> 5-amino-1-(5-phospho-D-ribosyl)imidazole-4-carboxamide + fumarate | system | 4.3.2.2 | BP2890 | -
IMP cyclohydrolase;inosine monophosphate cyclohydrolase | IMP + H2O <=> 5-formamido-1-(5-phospho-D-ribosyl)-imidazole-4-carboxamide | system | 3.5.4.10 | BP3416 | -

Genes: BP1521, BP3416, BP2890

Subsystem: inosine-5'-phosphate biosynthesis III